One subsystem of SRR9220395.asm1 (Gibbons-Lab/2021_microbiome_course_data), a genome-scale metabolic model of an organism or community that the file does not name: 19 reactions and 9 genes.
The model file names no subsystems; reactions are grouped by the subsystem or pathway that their identifiers have in BiGG, VMH, KEGG or MetaCyc, so a group may be only a fragment of its pathway.

1. Tetrahydrodipicolinate acetyltransferase, EC 2.3.1.-, 2.3.1.89
   Acetyl-CoA + H2O + 2,3,4,5-Tetrahydrodipicolinate <-> N Acetyl L 2 amino 6 oxopimelate + CoA  (cytosol)
   Genes: k141_197_11

2. Acetyl L L diaminopimelate aminotransferase
   N Acetyl L 2 amino 6 oxopimelate + L-Glutamate -> N6 Acetyl LL 2 6 diaminopimelate + 2-Oxoglutarate  (cytosol)
   Genes: k141_197_15

3. N6 acetyl LL 2 6 diaminoheptanedioate amidohydrolase
   N6 Acetyl LL 2 6 diaminopimelate + H2O <-> LL-2,6-Diaminoheptanedioate + Acetate  (cytosol)
   Genes: k141_61_3

4. Histidinol phosphate transaminase, EC 2.6.1.9
   L-Glutamate + 3-(Imidazol-4-yl)-2-oxopropyl phosphate <-> 2-Oxoglutarate + L-Histidinol phosphate  (cytosol)

5. Formimidoylglutamase, EC 3.5.3.8
   N-Formimidoyl-L-glutamate + H2O -> Formamide + L-Glutamate  (cytosol)

6. 3 hydroxyisobutyryl CoA hydrolase, EC 3.1.2.4
   H2O + S 3 Hydroxyisobutyryl CoA C25H38N7O18P3S -> 3-Hydroxy-2-methylpropanoate + CoA + 2 H+  (cytosol)

7. 3 hydroxyisobutyrate dehydrogenase
   3-Hydroxy-2-methylpropanoate + NAD+ -> 2-Methyl-3-oxopropanoate + H+ + NADH  (cytosol)
   Genes: k141_122_50

8. Ornithine carbamoyltransferase, EC 2.1.3.3
   Carbamoyl phosphate + L Ornithine <-> L-Citrulline + H+ + Phosphate  (cytosol)
   Genes: k141_16_36

9. Sulfinoalanine decarboxylase, EC 4.1.1.15, 4.1.1.29
   L-Cysteate + H+ -> CO2 + Taurine  (cytosol)

10. O succinylhomoserine lyase  methanethiol, EC 4.2.99.9
   Methanethiol + O-Succinyl-L-homoserine -> H+ + L-Methionine + Succinate  (cytosol)
   Genes: k141_197_3

11. L methionine R oxide  H2O2
   Hydrogen peroxide + L-Methionine -> H2O + L methionine R oxide  (cytosol)
   Genes: k141_71_55

12. L methionine R oxide reductase  trdrd
   L methionine R oxide + Reduced thioredoxin -> H2O + L-Methionine + Oxidized thioredoxin  (cytosol)
   Genes: k141_71_55

13. L methionine S oxide reductase  H2O2
   Hydrogen peroxide + L-Methionine -> H2O + L Methionine S oxide  (cytosol)
   Genes: k141_111_28

14. L methionine S oxide reductase  trdrd, EC 1.8.4.13, 1.8.4.14
   L Methionine S oxide + Reduced thioredoxin -> H2O + L-Methionine + Oxidized thioredoxin  (cytosol)
   Genes: k141_111_28

15. Tryptophanase  L cysteine, EC 4.4.1.1, 4.4.1.28, 4.4.1.8
   L-Cysteine + H2O -> Hydrogen sulfide + Ammonium + Pyruvate  (cytosol)
   Genes: k141_197_3

16. 2 keto 4 methylthiobutyrate transamination
   2-keto-4-methylthiobutyrate + L-Aspartate -> L-Methionine + Oxaloacetate  (cytosol)
   Genes: k141_123_16

17. Imidazole glycerol 3 phosphate synthase, EC 2.4.2.-, 4.1.3.-
   L-Glutamine + 5-[(5-phospho-1-deoxyribulos-1-ylamino)methylideneamino]-1-(5-phosphoribosyl)imidazole-4-carboxamide -> 5-Amino-1-(5-Phospho-D-ribosyl)imidazole-4-carboxamide + D-erythro-1-(Imidazol-4-yl)glycerol 3-phosphate + L-Glutamate + H+  (cytosol)

18. Imidazoleglycerol phosphate dehydratase, EC 4.2.1.19
   D-erythro-1-(Imidazol-4-yl)glycerol 3-phosphate -> H2O + 3-(Imidazol-4-yl)-2-oxopropyl phosphate  (cytosol)

19. Phosphoribosyl AMP cyclohydrolase, EC 3.5.4.19
   H2O + 1-(5-Phosphoribosyl)-AMP -> 1-(5-Phosphoribosyl)-5-[(5-phosphoribosylamino)methylideneamino]imidazole-4-carboxamide  (cytosol)

Subsystem: Amino acids and related molecules